AGORA 1.03 Kluyvera ascorbata ATCC 33433: Biotin metabolism
Organism: Kluyvera ascorbata ATCC 33433
6 reactions and 11 genes.

1. 8-amino-7-oxononanoate synthase (AOXSr), EC 2.3.1.47
   L-alanine + H+ + Pimeloyl-CoA <=> 8-Amino-7-oxononanoate + CO2 + CoA  (cytosol)
   Genes: g.241367.CDS.98

2. adenosylmethionine-8-amino-7-oxononanoate transaminase (AMAOTr), EC 2.6.1.62
   8-Amino-7-oxononanoate + S-Adenosyl-L-methionine <=> S-Adenosyl-4-methylthio-2-oxobutanoate + 7,8-Diaminononanoate  (cytosol)
   Genes: g.241367.CDS.4257 or g.241367.CDS.88

3. dethiobiotin synthase (DBTS), EC 6.3.3.3
   ATP + CO2 + 7,8-Diaminononanoate => ADP + Dethiobiotin + 3 H+ + phosphate  (cytosol)
   Genes: g.241367.CDS.800 or g.241367.CDS.2250

4. Biotin synthase (BTS4), EC 2.8.1.6
   S-Adenosyl-L-methionine + Dethiobiotin + Sulfur => Biotin + 5-Deoxyadenosine + H+ + L-methionine  (cytosol)
   Genes: g.241367.CDS.236

5. biotin-carboxyl-carrier-protein:carbon-dioxide ligase (ADP-forming) (BTNCLi)
   Holocarboxylase (biotin covalent bound to Lys residue of apoC) + ATP + Bicarbonate => ADP + Carboxybiotin-carboxyl-carrier protein + H+ + phosphate  (cytosol)
   Genes: g.241367.CDS.4269 and g.241367.CDS.398 and unknown gene and g.241367.CDS.501

6. Biotinidase (Biotin) (BTND1), EC 3.5.1.12
   Biocytin + H2O => Biotin + L-lysinium(1+)  (cytosol)
   Genes: g.241367.CDS.3878 or g.241367.CDS.2718

Genes: g.241367.CDS.4257, g.241367.CDS.88, g.241367.CDS.98, g.241367.CDS.4269, g.241367.CDS.398, g.241367.CDS.501, g.241367.CDS.3878, g.241367.CDS.2718, g.241367.CDS.236, g.241367.CDS.800, g.241367.CDS.2250